AGORA2 Bacillus cereus FRI 35: Aminosugar metabolism
Organism: Bacillus cereus FRI 35
14 reactions and 33 genes.

1. Phosphoacetylglucosamine Mutase (ACGAMPM), EC 5.4.2.3
   N-acetyl-D-glucosamine 6-phosphate(2-) <=> N-Acetyl-D-glucosamine 1-phosphate  (cytosol)
   Genes: BCK_RS15415 or WP_001046082.1
   MetaNetX MNXR95250

2. UDP-N-Acetylglucosamine Diphosphorylase (UAGDP), EC 2.7.7.23
   N-Acetyl-D-glucosamine 1-phosphate + H+ + UTP => Diphosphate + UDP-N-acetyl-alpha-D-glucosamine(2-)  (cytosol)
   Genes: 1217984.3.1539_5_4.peg
   MetaNetX MNXR105033

3. UDP-N-acetylglucosamine 2-epimerase (UAG2E), EC 5.1.3.14
   UDP-N-acetyl-alpha-D-glucosamine(2-) <=> UDP-N-acetyl-D-mannosamine  (cytosol)
   Genes: WP_000140125.1 or BCK_RS09920
   MetaNetX MNXR55976

4. beta-1,4-N-acetylmannosaminyltransferase (UACMAMAT), EC 2.4.1.187
   UDP-N-acetyl-D-mannosamine + Undecaprenyl diphospho N-acetyl-glucosamine <=> N-Acetyl-beta-D-mannosaminyl-1,4-N-acetyl-D- glucosaminyldiphosphoundecaprenol + H+ + UDP  (cytosol)
   Genes: BCK_RS08800 or BCK_RS21140
   MetaNetX MNXR71097

5. UDP-N-acetyl-D-mannosamine oxidoreductase (UACMAMO), EC 1.1.1.336
   H2O + 2 NAD+ + UDP-N-acetyl-D-mannosamine => 3 H+ + 2 NADH + UDP-N-acetyl-D-mannosaminouronate  (cytosol)
   Genes: WP_001103213.1
   MetaNetX MNXR55975

6. UDP-N-acetyl-D-glucosamine 2-epimerase (Hydrolysis) (UAG2EMA), EC 3.2.1.183, 5.1.3.14, 5.1.3.7
   H2O + UDP-N-acetyl-alpha-D-glucosamine(2-) <=> N-acetyl-D-mannosamine + H+ + UDP  (cytosol)
   Genes: WP_000140125.1 or BCK_RS09920
   KEGG R00414; MetaNetX MNXR105025

7. N-Acetyl-D-Mannosamine Kinase (AMANK), EC 2.7.1.60
   N-acetyl-D-mannosamine + ATP => N-acetyl-D-mannosamine 6-phosphate(2-) + ADP + H+  (cytosol)
   Genes: BCK_RS26045
   Rhea 25256; KEGG R02705; MetaNetX MNXR95805

8. UDP-N-Acetylglucosamine 4-Epimerase (UAG4E), EC 5.1.3.7
   UDP-N-acetyl-alpha-D-glucosamine(2-) <=> UDP-N-acetyl-D-galactosamine(2-)  (cytosol)
   Genes: BCK_RS08655 or WP_001230823.1 or WP_000486158.1 or BCK_RS06760 or BCK_RS08630 or BCK_RS18975 or WP_000723136.1 or WP_000996533.1 or BCK_RS09600 or BCK_RS02470
   MetaNetX MNXR55978

9. UDP-N-acetylglucosamine 1-carboxyvinyltransferase (EC 2.5.1.7) (UAGCVT_r)
   Phosphoenolpyruvate + UDP-N-acetyl-alpha-D-glucosamine(2-) <=> phosphate + UDP-N-acetyl-3-O-(1-carboxyvinyl)-D-glucosamine  (cytosol)
   Genes: WP_000411263.1 or BCK_RS09455 or BCK_RS09215 or WP_000413260.1
   MetaNetX MNXR55980

10. N-Acetylglucosamine-6-Phosphate Deacetylase (AGDC), EC 3.5.1.25
   N-acetyl-D-glucosamine 6-phosphate(2-) + H2O => Acetate + D-Glucosamine 6-phosphate  (cytosol)
   Genes: WP_001110427.1 or WP_014893528.1 or BCK_RS15595 or BCK_RS26060
   Rhea 22939; KEGG R02059; MetaNetX MNXR95528

11. Glucosamine-6-Phosphate Deaminase (G6PDA), EC 3.5.99.6
   D-Glucosamine 6-phosphate + H2O => D-Fructose 6-phosphate + Ammonium  (cytosol)
   Genes: WP_001024206.1 or BCK_RS15600
   Rhea 12175; KEGG R00765; MetaNetX MNXR99905

12. Glutamine-Fructose-6-Phosphate Transaminase (GF6PTA), EC 2.6.1.16
   D-Fructose 6-phosphate + L-glutamine => D-Glucosamine 6-phosphate + L-glutamate  (cytosol)
   Genes: 1217984.3.1428.peg
   MetaNetX MNXR100107

13. CDPglucose 4,6-hydro-lyase (CDPGHL), EC 4.2.1.45
   CDPglucose => CDP-4-dehydro-6-deoxy-D-glucose + H2O  (cytosol)
   Genes: BCK_RS18985 or (BCK_RS17640 or WP_000416709.1)
   MetaNetX MNXR15051

14. UDPglucosamine 4-epimerase (G4E)
   UDP-glucosamine <=> UDP-galactosamine  (cytosol)
   Genes: WP_001230823.1 or BCK_RS08655 or WP_000486158.1 or BCK_RS08630 or WP_000723136.1 or BCK_RS18975 or BCK_RS06760 or BCK_RS09600 or BCK_RS02470 or WP_000996533.1

Genes: BCK_RS15415, WP_001046082.1, WP_001110427.1, WP_014893528.1, BCK_RS15595, BCK_RS26060, BCK_RS26045, BCK_RS18985, BCK_RS17640, WP_000416709.1, WP_001230823.1, BCK_RS08655, WP_000486158.1, BCK_RS08630, WP_000723136.1, BCK_RS18975, BCK_RS06760, BCK_RS09600, BCK_RS02470, WP_000996533.1, WP_001024206.1, BCK_RS15600, 1217984.3.1428.peg, BCK_RS08800, BCK_RS21140, WP_001103213.1, WP_000140125.1, BCK_RS09920, WP_000411263.1, BCK_RS09455, BCK_RS09215, WP_000413260.1, 1217984.3.1539_5_4.peg